AGORA2 Campylobacter concisus 13826: Lysine metabolism
Organism: Campylobacter concisus 13826
9 reactions and 9 genes.

- L-Aspartate 4-semialdehyde + Pyruvate ⇌ 4-hydroxy-tetrahydrodipicolinate + H2O + H+ in the cytosol. 4-hydroxy-tetrahydrodipicolinate synthase, encoded by 360104.9.1096.peg.
- 4-hydroxy-tetrahydrodipicolinate + H+ + NADH ⇌ H2O + NAD+ + 2,3,4,5-Tetrahydrodipicolinate in the cytosol. 4-hydroxy-tetrahydrodipicolinate reductase, encoded by 360104.9.145.peg.
- H2O + Succinyl-CoA + 2,3,4,5-Tetrahydrodipicolinate → CoA + N-Succinyl-2-L-amino-6-oxoheptanedioate in the cytosol. tetrahydrodipicolinate succinylase (EC 2.3.1.117), encoded by 360104.9.727.peg.
- H2O + N6-Acetyl-LL-2,6-diaminoheptanedioate ⇌ LL-2,6-Diaminoheptanedioate + Acetate in the cytosol. N-acetyl-L,L-diaminopimelate deacetylase (EC 3.5.1.47), encoded by 360104.9.52_17.peg.
- LL-2,6-Diaminoheptanedioate ⇌ meso-2,6-Diaminoheptanedioate in the cytosol. diaminopimelate epimerase (EC 5.1.1.7), encoded by 360104.9.1015.peg.
- L-Aspartate 4-semialdehyde + Pyruvate → 2,3-Dihydrodipicolinate + 2 H2O + H+ in the cytosol. dihydrodipicolinate synthase (EC 4.3.3.7), encoded by 6666666.58931.peg.1119.
- 2,3-Dihydrodipicolinate + H+ + NADPH → NADP+ + 2,3,4,5-Tetrahydrodipicolinate in the cytosol. dihydrodipicolinate reductase (NADPH) (EC 1.3.1.26), encoded by 6666666.58931.peg.151.
- H+ + L-lysine → 1,5-Diaminopentane + CO2 in the cytosol. lysine decarboxylase (EC 4.1.1.18), encoded by 6666666.58931.peg.1060.
- H2O + N-Succinyl-LL-2,6-diaminoheptanedioate → LL-2,6-Diaminoheptanedioate + Succinate in the cytosol. succinyl-diaminopimelate desuccinylase (EC 3.5.1.18), encoded by 360104.9.1692.peg.